Glycine, serine, alanine, and threonine metabolism in Streptococcus agalactiae FSL S3 005
Subsystem of AGORA2 Streptococcus agalactiae FSL S3 005, a genome-scale metabolic model of Streptococcus agalactiae FSL S3 005, version 2.01. It holds 17 reactions and 18 genes.

1. O3-Acetyl-L-serine acetate-lyase (adding 3,4-dihydroxypyridin-1-yl)
   3,4-Dihydroxypyridine + O-Acetyl-L-serine ⇌ 3-(3,4-Dihydroxypyridin-1-yl)-L-alanine + Acetate + 2 H+  (cytosol)
   Genes: SAG0046_RS113425 or WP_000262522.1

2. aspartate kinase, irreversible
   L-aspartate + ATP → 4-Phospho-L-aspartate + ADP  (cytosol)
   Genes: 1154804.3.970.peg

3. aspartate-semialdehyde dehydrogenase, EC 1.2.1.11
   L-Aspartate 4-semialdehyde + NADP+ + phosphate ⇌ 4-Phospho-L-aspartate + H+ + NADPH  (cytosol)
   Genes: 1154804.3.1212_2.peg

4. choline dehydrogenase, EC 1.1.1.-, 1.1.1.1
   Choline + NAD+ → betaine aldehyde + H+ + NADH  (cytosol)
   Genes: SAG0046_RS114070 or SAG0046_RS114075 or QOR44_RS07990

5. glycine cleavage complex, EC 2.1.2.10
   S-Aminomethyldihydrolipoylprotein + 5,6,7,8-Tetrahydrofolate → Dihydrolipolprotein + 5,10-Methylenetetrahydrofolate + Ammonium  (cytosol)
   Genes: WP_000717515.1 or SAG0046_RS113940

6. Glycine Hydroxymethyltransferase, Reversible, EC 2.1.2.1
   L-serine + 5,6,7,8-Tetrahydrofolate ⇌ Glycine + H2O + 5,10-Methylenetetrahydrofolate  (cytosol)
   Genes: 1154804.3.577.peg

7. Threonine Aldolase, EC 4.1.2.5
   L-threonine ⇌ Acetaldehyde + Glycine  (cytosol)
   Genes: 1154804.3.1593.peg

8. glycerate dehydrogenase, EC 1.1.1.29
   H+ + 3-hydroxypyruvate + NADH ⇌ D-glycerate + NAD+  (cytosol)
   Genes: SAG0046_RS117315 or SAG0046_RS117315 or SAG0046_RS117315

9. Glycerate dehydrogenase (NADP), EC 1.1.1.79, 1.1.1.81
   H+ + 3-hydroxypyruvate + NADPH ⇌ D-glycerate + NADP+  (cytosol)
   Genes: SAG0046_RS117315 or SAG0046_RS117315

10. homoserine dehydrogenase (NADH), EC 1.1.1.3
   L-homoserine + NAD+ ⇌ L-Aspartate 4-semialdehyde + H+ + NADH  (cytosol)
   Genes: 1154804.3.707.peg

11. homoserine dehydrogenase (NADPH), EC 1.1.1.3
   L-homoserine + NADP+ ⇌ L-Aspartate 4-semialdehyde + H+ + NADPH  (cytosol)
   Genes: 1154804.3.707.peg

12. homoserine kinase, EC 2.7.1.39
   ATP + L-homoserine → ADP + H+ + O-phosphonato-L-homoserine(2-)  (cytosol)
   Genes: 1154804.3.706_6.peg

13. Threonine Synthase, EC 4.2.3.1
   H2O + O-phosphonato-L-homoserine(2-) → phosphate + L-threonine  (cytosol)
   Genes: 1154804.3.1496.peg

14. L-Threonine Deaminase, EC 4.3.1.19
   L-threonine → 2-Oxobutanoate + Ammonium  (cytosol)

15. 3-Phospho-D-glycerateNAD+ 2-oxidoreductase, EC 1.1.1.95
   3-Phospho-D-glycerate + NAD+ ⇌ 3-phosphonatooxypyruvate(3-) + H+ + NADH  (cytosol)
   Genes: 1154804.3.711.peg

16. Phosphoserine Transaminase, EC 2.6.1.52
   3-phosphonatooxypyruvate(3-) + L-glutamate → 2-Oxoglutarate + O-Phospho-L-serine  (cytosol)
   Genes: 1154804.3.713_2.peg

17. Phosphoserine Phosphatase (L-Serine), EC 3.1.3.3
   H2O + O-Phospho-L-serine → phosphate + L-serine  (cytosol)
   Genes: 1154804.3.1056_4.peg

Genes: SAG0046_RS113425, WP_000262522.1, 1154804.3.1212_2.peg, 1154804.3.970.peg, SAG0046_RS114070, SAG0046_RS114075, QOR44_RS07990, WP_000717515.1, SAG0046_RS113940, 1154804.3.577.peg, SAG0046_RS117315, 1154804.3.707.peg, 1154804.3.706_6.peg, 1154804.3.711.peg, 1154804.3.713_2.peg, 1154804.3.1056_4.peg, 1154804.3.1593.peg, 1154804.3.1496.peg